Inorganic Ion Transport and Metabolism in an organism or community that the file does not name
Subsystem of R. opacus PD630 (LBLQMM/RhodococcusGSM), a genome-scale metabolic model of an organism or community that the file does not name. It holds 50 reactions and 55 genes.
The model file names no subsystems; reactions are grouped by the subsystem or pathway that their identifiers have in BiGG, VMH, KEGG or MetaCyc, so a group may be only a fragment of its pathway.

- Arsenate + 2 Reduced glutathione => Arsenite + Oxidized glutathione + H2O in the cytosol. Arsenate reductase (EC 1.20.4.1), encoded by WP_005238721.1.
- 4 Cu+ + 4 H+ + O2 => 4 Cu2+ + 2 H2O in the periplasm. Cuprous Oxidase (Cu+1) (EC 1.16.3), encoded by WP_025431722.1.
- Reduced FMN + Isethionic acid + O2 => FMN + Glycolaldehyde + H+ + H2O + Sulfite in the cytosol. FMNH2-dependent monooxygenase (EC 1.14.14.5), encoded by WP_005251663.1 or WP_025433229.1.
- Reduced FMN + Methanesulfonate + O2 => Formaldehyde + FMN + H+ + H2O + Sulfite in the cytosol. FMNH2-dependent monooxygenase (methanesulfonate) (EC 1.14.14.34, 1.14.14.5, 1.14.14.), encoded by WP_005251663.1 or WP_025433229.1.
- Ethanesulfonate + Reduced FMN + O2 => Acetaldehyde + FMN + H+ + H2O + Sulfite in the cytosol. FMNH2-dependent monooxygenase (ethanesulfonate), encoded by WP_005251663.1 or WP_025433229.1.
- Butanesulfonate + Reduced FMN + O2 => Butanal + FMN + H+ + H2O + Sulfite in the cytosol. FMNH2-dependent monooxygenase (butanesulfonate) (EC 1.14.14.5), encoded by WP_005251663.1 or WP_025433229.1.
- Reduced FMN + O2 + Sulfoacetate => FMN + Glyoxylate + H+ + H2O + Sulfite in the cytosol. FMNH2-dependent monooxygenase (sulfoacetate), encoded by WP_005251663.1 or WP_025433229.1.
- ATP [cytosol] + H2O [cytosol] + Fe(III)dicitrate [periplasm] => ADP [cytosol] + 2 Citrate [cytosol] + Fe3+ [cytosol] + H+ [cytosol] + Phosphate [cytosol]. Iron transport from ferric-dicitrate via ABC system (periplasm), encoded by WP_005243084.1 or (WP_005247900.1 and WP_143767481.1) or (WP_005240901.1 and WP_005243084.1 and WP_143767481.1) or (WP_005243084.1 and WP_005247900.1 and WP_143767481.1).
- ATP [cytosol] + H2O [cytosol] + Ferric 2,3-dihydroxybenzoylserine [periplasm] => ADP [cytosol] + Ferric 2,3-dihydroxybenzoylserine [cytosol] + H+ [cytosol] + Phosphate [cytosol]. Ferric 2,3-dihydroxybenzoylserine transport via ABC system (periplasm), encoded by WP_005246079.1 or (WP_005246079.1 and WP_025431688.1 and WP_080578252.1) or (WP_005246079.1 and WP_025431688.1 and WP_037180830.1 and WP_080578252.1).
- Ferric 2,3-dihydroxybenzoylserine => 2,3-dihydroxybenzoylserine + Fe3+ in the cytosol. Release of Fe(III) from ferric 2,3-dihydroxybenzoylserine, no gene assigned.
- ATP [cytosol] + H2O [cytosol] + Fe-enterobactin [periplasm] => ADP [cytosol] + Fe-enterobactin [cytosol] + H+ [cytosol] + Phosphate [cytosol]. Fe-enterobactin transport via ABC system (periplasm) (EC 3.6.3.34), encoded by WP_005246079.1 or (WP_005246079.1 and WP_025431688.1 and WP_080578252.1) or (WP_005246079.1 and WP_025431688.1 and WP_037180830.1 and WP_080578252.1).
- Fe-enterobactin + 3 H2O => 3 2,3-dihydroxybenzoylserine + Fe3+ + 3 H+ in the cytosol. Enterochelin Esterase (Fe containing), encoded by WP_005248690.1.
- 2 Fe-enterobactin + Reduced riboflavin => 2 Enterochelin + 2 Fe2+ + 2 H+ + Riboflavin in the cytosol. Fe-enterobactin reduction (Fe(III)-unloading), no gene assigned.
- Enterochelin + 3 H2O => 3 2,3-dihydroxybenzoylserine + 3 H+ in the cytosol. Enterochelin Esterase (EC 3.1.1), encoded by WP_005248690.1.
- Enterochelin + UDPglucose => H+ + UDP + Enterobactin monoglycosylated in the cytosol. Glycosyl transferase, encoded by WP_025431866.1.
- UDPglucose + Enterobactin monoglycosylated => H+ + UDP + Salmochelin-S4 in the cytosol. Glycosyl transferase, encoded by WP_025431866.1.
- Enterochelin + H2O => 2-3-dihydroxybenzoylserine trimer in the cytosol. Enterobactin hydrolase, encoded by WP_005245937.1 or WP_005248690.1.
- H2O + 2-3-dihydroxybenzoylserine trimer => 2,3-dihydroxybenzoylserine + 2-3-dihydroxybenzoylserine dimer in the cytosol. 23DHBS polymer hydrolase, no gene assigned.
- H2O + 2-3-dihydroxybenzoylserine dimer => 2 2,3-dihydroxybenzoylserine in the cytosol. 23DHBS polymer hydrolase, no gene assigned.
- Fe2+ [cytosol] + H+ [periplasm] => H+ [cytosol] + Fe2+ [periplasm]. Iron (Fe+2) transport out via proton antiport (periplasm), encoded by WP_005238136.1.
- ATP [cytosol] + H2O [cytosol] + Fe2+ [periplasm] => ADP [cytosol] + Fe2+ [cytosol] + H+ [cytosol] + Phosphate [cytosol]. Iron (II) transport via ABC system (periplasm), encoded by WP_005248068.1 or WP_005248133.1.
- Fe2+ [periplasm] + H+ [periplasm] => Fe2+ [cytosol] + H+ [cytosol]. Iron (II) transport in via proton symport (periplasm), encoded by WP_005243961.1 or WP_037182467.1.
- 4 Fe2+ + 4 H+ + O2 => 4 Fe3+ + 2 H2O in the periplasm. Ferroxidase (EC 1.16.3.1), encoded by WP_025431722.1.
- ATP [cytosol] + H2O [cytosol] + Fe3+ [periplasm] => ADP [cytosol] + Fe3+ [cytosol] + H+ [cytosol] + Phosphate [cytosol]. Iron (III) transport via ABC system (periplasm to cytoplasm) (EC 3.6.3.30), encoded by WP_085990787.1 or (WP_005240579.1 and WP_085990787.1).
- Enterochelin [periplasm] + H+ [periplasm] => H+ [cytosol] + Enterochelin [extracellular space]. Enterochelin transport (secretion periplasm), encoded by WP_005244346.1.
- Hg2+ [cytosol] + H+ [periplasm] => H+ [cytosol] + Hg2+ [periplasm]. Mercury (Hg+2) transport out via proton antiport (periplasm), encoded by WP_005238136.1.
- ATP [cytosol] + H2O [cytosol] + Magnesium [periplasm] => ADP [cytosol] + H+ [cytosol] + Magnesium [cytosol] + Phosphate [cytosol]. Magnesium (Mg+2) ABC transporter (ubtake, periplasm) (EC 3.6.3.2), encoded by WP_005237961.1 or WP_043943794.1.
- Sodium [cytosol] + 2 H+ [periplasm] => 2 H+ [cytosol] + Sodium [periplasm]. Sodium proton antiporter (H:NA is 2) (periplasm), encoded by WP_005248482.1 or WP_005252564.1.
- Sodium [cytosol] + H+ [periplasm] => H+ [cytosol] + Sodium [periplasm]. Sodium transport out via proton antiport (cytoplasm to periplasm), encoded by WP_025433874.1.
- Ammonium [periplasm] <=> Ammonium [cytosol]. Ammonia reversible transport (periplasm), spontaneous (no gene).
- H+ [periplasm] + Nitrite [periplasm] <=> H+ [cytosol] + Nitrite [cytosol]. Nitrite transport in via proton symport, reversible (periplasm), no gene assigned.
- O2 [periplasm] <=> O2 [cytosol]. O2 transport via diffusion (periplasm), spontaneous (no gene).
- ATP [cytosol] + H2O [cytosol] + Phosphate [periplasm] => ADP [cytosol] + H+ [cytosol] + 2 Phosphate [cytosol]. Phosphate transport via ABC system (uptake, periplasm) (EC 3.6.3.27), encoded by WP_005244346.1 or (WP_005244344.1 and WP_005244345.1 and WP_005244346.1).
- ATP [cytosol] + H2O [cytosol] + Salmochelin-S4-Fe-III [periplasm] => ADP [cytosol] + H+ [cytosol] + Phosphate [cytosol] + Salmochelin-S4-Fe-III [cytosol]. Salmochelin S4 Fe III transport via ABC system periplasm, encoded by WP_005246079.1 or WP_037180830.1 or (WP_005246079.1 and WP_025431688.1 and WP_080578252.1) or (WP_005246079.1 and WP_025431688.1 and WP_037180830.1 and WP_080578252.1).
- Reduced riboflavin + 2 Salmochelin-S4-Fe-III => 2 Fe2+ + 2 H+ + Riboflavin + 2 Salmochelin-S4 in the cytosol. Salmochelin S4 Fe III reduction Fe III unloading, no gene assigned.
- H+ [periplasm] + Salmochelin-S4 [periplasm] => H+ [cytosol] + Salmochelin-S4 [extracellular space]. Salmochelin S4 transport secretion periplasm, no gene assigned.
- ATP [cytosol] + H2O [cytosol] + Sulfate [periplasm] => ADP [cytosol] + H+ [cytosol] + Phosphate [cytosol] + Sulfate [cytosol]. Sulfate transport via ABC system (periplasm) (EC 3.6.3.25), encoded by WP_005240574.1 or WP_005249136.1 or WP_085990787.1 or (WP_005240575.1 and WP_085990787.1).
- ATP [cytosol] + H2O [cytosol] + Thiosulfate [periplasm] => ADP [cytosol] + H+ [cytosol] + Phosphate [cytosol] + Thiosulfate [cytosol]. Thiosulfate transport via ABC system (periplasm) (EC 3.6.3.25), encoded by WP_085990787.1 or (WP_005240575.1 and WP_085990787.1).
- Cadmium [cytosol] + H+ [periplasm] => H+ [cytosol] + Cadmium [periplasm]. Cadmium (Cd+2) transport out via proton antiport (periplasm), encoded by WP_005238136.1.
- Cadmium [periplasm] => Cadmium [cytosol]. Cadmium (+2) transport in via permease (no H+), no gene assigned.
- ATP [cytosol] + H2O [cytosol] + Co2+ [periplasm] => ADP [cytosol] + Co2+ [cytosol] + H+ [cytosol] + Phosphate [cytosol]. Cobalt II transport via ABC system periplasm I, encoded by WP_025431920.1.
- Co2+ [cytosol] + H+ [periplasm] => H+ [cytosol] + Co2+ [periplasm]. Cobalt (Co+2) transport out via proton antiport (periplasm), encoded by WP_005238136.1.
- H+ [periplasm] + Potassium [periplasm] => H+ [cytosol] + Potassium [cytosol]. Potassium transport in via proton symport (periplasm), encoded by WP_005240869.1 or WP_005244592.1 or WP_005259666.1 or WP_037180845.1.
- Potassium [cytosol] + H+ [periplasm] => H+ [cytosol] + Potassium [periplasm]. Potassium transport out via proton antiport (periplasm), encoded by WP_005240833.1 or WP_025433874.1.
- Mn2+ [cytosol] + H+ [periplasm] => H+ [cytosol] + Mn2+ [periplasm]. Manganese (Mn+2) transport out via proton antiport (periplasm), encoded by WP_005238136.1.
- ATP [cytosol] + H2O [cytosol] + Mn2+ [periplasm] => ADP [cytosol] + H+ [cytosol] + Mn2+ [cytosol] + Phosphate [cytosol]. Manganese Mn2 transport via ABC system periplasm (EC 3.6.3.35), encoded by (WP_005244870.1 and WP_025433261.1) or (WP_005246096.1 and WP_187300223.1) or (WP_005246096.1 and WP_005251070.1 and WP_187300223.1).
- Nickel [cytosol] + H+ [periplasm] => H+ [cytosol] + Nickel [periplasm]. Nickle (Ni+2) transport out via proton antiport (periplasm), encoded by WP_005238136.1.
- ATP [cytosol] + H2O [cytosol] + Nickel [periplasm] => ADP [cytosol] + H+ [cytosol] + Nickel [cytosol] + Phosphate [cytosol]. Nickel transport via ABC system (uptake, periplasm) (EC 3.6.3.24), encoded by WP_025431920.1 or (WP_005243362.1 and WP_005244652.1 and WP_025433178.1) or (WP_005243362.1 and WP_005244652.1 and WP_037179996.1) or (WP_025433188.1 and WP_025433189.1 and WP_037183109.1) or (WP_005237765.1 and WP_005243360.1 and WP_005243362.1 and WP_037179996.1).
- Zinc [cytosol] + H+ [periplasm] => H+ [cytosol] + Zinc [periplasm]. Zinc (Zn+2) transport out via proton antiport (periplasm), encoded by WP_005238136.1.
- ATP [cytosol] + H2O [cytosol] + Zinc [periplasm] => ADP [cytosol] + H+ [cytosol] + Phosphate [cytosol] + Zinc [cytosol]. Zinc (Zn+2) transport via ABC system (periplasm) (EC 3.6.3.5), encoded by WP_005244871.1 or (WP_005244870.1 and WP_025433261.1) or (WP_005244871.1 and WP_005265172.1).